I48 (AGStecher/OMM12-Resource): palmitate biosynthesis II (type II fatty acid synthase)
Organism: Bacteroides caecimuris
96 reactions and 8 genes.

1. Butanoate:CoA ligase (AMP-forming) (rxn00873_c0), EC 6.2.1.2, 6.2.1.3
   ATP + CoA + Butyrate → H+ + AMP + PPi + Butyryl-CoA  (cytosol)
   Genes: QQR16101_1 or QQR16574_1 or QQR19030_1

2. Palmitate:CoA ligase (AMP-forming) (rxn00947_c0), EC 6.2.1.2, 6.2.1.3
   ATP + CoA + Palmitate → H+ + AMP + PPi + Palmitoyl-CoA  (cytosol)
   Genes: QQR16101_1 or QQR16574_1 or QQR19030_1

3. FACOAL140(ISO) (rxn05247_c0), EC 6.2.1.2, 6.2.1.3
   ATP + CoA + fa1 → AMP + PPi + fa1coa  (cytosol)
   Genes: QQR16101_1 or QQR16574_1 or QQR19030_1

4. FACOAL150(anteiso) (rxn05248_c0), EC 6.2.1.2, 6.2.1.3
   ATP + CoA + fa4 → AMP + PPi + fa4coa  (cytosol)
   Genes: QQR16101_1 or QQR16574_1 or QQR19030_1

5. FACOAL150(ISO) (rxn05249_c0), EC 6.2.1.2, 6.2.1.3
   ATP + CoA + fa3 → AMP + PPi + fa3coa  (cytosol)
   Genes: QQR16101_1 or QQR16574_1 or QQR19030_1

6. FACOAL160(ISO) (rxn05250_c0), EC 6.2.1.2, 6.2.1.3
   ATP + CoA + fa6 → AMP + PPi + fa6coa  (cytosol)
   Genes: QQR16101_1 or QQR16574_1 or QQR19030_1

7. FACOAL170(anteiso) (rxn05251_c0), EC 6.2.1.2, 6.2.1.3
   ATP + CoA + fa12 → AMP + PPi + fa12coa  (cytosol)
   Genes: QQR16101_1 or QQR16574_1 or QQR19030_1

8. FACOAL170(ISO) (rxn05252_c0), EC 6.2.1.2, 6.2.1.3
   ATP + CoA + fa11 → AMP + PPi + fa11coa  (cytosol)
   Genes: QQR16101_1 or QQR16574_1 or QQR19030_1

9. Dodecanoyl-[acyl-carrier protein]:malonyl-CoA C-acyltransferase(decarboxylating, oxoacyl- and enoyl-reducing) (rxn05324_c0), EC 2.3.1.86
   H+ + NADH + (2E)-Dodecenoyl-[acp] → NAD + Dodecanoyl-ACP  (cytosol)
   Genes: QQR16101_1

10. dodecanoyl-[acyl-carrier-protein]:malonyl-[acyl-carrier-protein] C-acyltransferase (decarboxylating) (rxn05345_c0), EC 2.3.1.179, 2.3.1.41
   H+ + Dodecanoyl-ACP + Malonyl-acyl-carrierprotein- → CO2 + 3-oxotetradecanoyl-acp + ACP  (cytosol)
   Genes: QQR15662_1 or QQR16101_1 or QQR18813_1

11. (3R)-3-Hydroxytetradecanoyl-[acyl-carrier-protein]:NADP+ oxidoreductase (rxn05342_c0), EC 2.3.1.86
   NADP + HMA ⇌ H+ + NADPH + 3-oxotetradecanoyl-acp  (cytosol)
   Genes: QQR16101_1 or QQR18857_1

12. Dodecanoyl-[acyl-carrier-protein] hydrolase (rxn06556_c0), EC 3.1.2.21
   H2O + Dodecanoyl-ACP → H+ + ACP + ddca  (cytosol)
   Genes: QQR17729_1

13. acyl-coenzyme A ligase (rxn09452_c0), EC 6.2.1.2, 6.2.1.3
   ATP + CoA + ddca → H+ + AMP + PPi + Lauroyl-CoA  (cytosol)
   Genes: QQR16101_1 or QQR16574_1 or QQR19030_1

14. (3R)-3-Hydroxybutanoyl-[acyl-carrier-protein] hydro-lyase (rxn05329_c0), EC 4.2.1.59, 4.2.1.58, 4.2.1.60, 4.2.1.61
   (R)-3-Hydroxybutanoyl-[acyl-carrier protein] → H2O + But-2-enoyl-[acyl-carrier protein]  (cytosol)
   Genes: QQR18571_1

15. Butyryl-[acyl-carrier protein]:malonyl-CoA C-acyltransferase(decarboxylating, oxoacyl- and enoyl-reducing) (rxn05322_c0), EC 2.3.1.86
   H+ + NADH + But-2-enoyl-[acyl-carrier protein] → NAD + Butyryl-ACP  (cytosol)
   Genes: QQR16101_1

16. butyryl-[acyl-carrier protein]:malonyl-[acyl-carrier-protein] C-acyltransferase (decarboxylating) (rxn05346_c0), EC 2.3.1.179, 2.3.1.41
   H+ + Butyryl-ACP + Malonyl-acyl-carrierprotein- → CO2 + 3-Oxohexanoyl-[acp] + ACP  (cytosol)
   Genes: QQR15662_1 or QQR16101_1 or QQR18813_1

17. (3R)-3-Hydroxyhexanoyl-[acyl-carrier-protein]:NADP+ oxidoreductase (rxn05337_c0), EC 2.3.1.86
   NADP + D-3-Hydroxyhexanoyl-[acp] ⇌ H+ + NADPH + 3-Oxohexanoyl-[acp]  (cytosol)
   Genes: QQR16101_1 or QQR18857_1

18. 3-hydroxyacyl-[acyl-carrier-protein] dehydratase (n-C4:0) (rxn07981_c0), EC 4.2.1.59, 4.2.1.58, 4.2.1.60, 4.2.1.61
   (R)-3-Hydroxyacyl-[acyl-carrier protein] ⇌ H2O + But-2-enoyl-[acyl-carrier protein]  (cytosol)
   Genes: QQR18571_1

19. (3R)-3-Hydroxybutanoyl-[acyl-carrier-protein] hydro-lyase (rxn05330_c0), EC 4.2.1.59, 4.2.1.58, 4.2.1.60, 4.2.1.61
   D-3-Hydroxyhexanoyl-[acp] ⇌ H2O + (2E)-Hexenoyl-[acp]  (cytosol)
   Genes: QQR16101_1 or QQR18571_1

20. Hexanoyl-[acyl-carrier protein]:malonyl-CoA C-acyltransferase(decarboxylating, oxoacyl- and enoyl-reducing) (rxn05326_c0), EC 2.3.1.86
   H+ + NADH + (2E)-Hexenoyl-[acp] → NAD + Hexanoyl-ACP  (cytosol)
   Genes: QQR16101_1

21. hexanoyl-[acyl-carrier protein]:malonyl-[acyl-carrier-protein] C-acyltransferase (decarboxylating) (rxn05350_c0), EC 2.3.1.179, 2.3.1.41
   H+ + Hexanoyl-ACP + Malonyl-acyl-carrierprotein- → CO2 + 3-oxooctanoyl-acp + ACP  (cytosol)
   Genes: QQR15662_1 or QQR16101_1 or QQR18813_1

22. (3R)-3-Hydroxyoctanoyl-[acyl-carrier-protein]:NADP+ oxidoreductase (rxn05341_c0), EC 2.3.1.86
   NADP + (R)-3-Hydroxyoctanoyl-[acyl-carrier protein] ⇌ H+ + NADPH + 3-oxooctanoyl-acp  (cytosol)
   Genes: QQR16101_1 or QQR18857_1

23. (3R)-3-Hydroxypalmitoyl-[acyl-carrier-protein] hydro-lyase (rxn05332_c0), EC 4.2.1.59, 4.2.1.58, 4.2.1.60, 4.2.1.61
   R-3-hydroxypalmitoyl-acyl-carrierprotein- ⇌ H2O + (2E)-Hexadecenoyl-[acp]  (cytosol)
   Genes: QQR16101_1 or QQR18571_1

24. Hexadecanoyl-[acyl-carrier protein]:malonyl-CoA C-acyltransferase(decarboxylating, oxoacyl- and enoyl-reducing) (rxn05328_c0), EC 2.3.1.86
   H+ + NADH + (2E)-Hexadecenoyl-[acp] → NAD + hexadecanoyl-acp  (cytosol)
   Genes: QQR16101_1

25. trans hexadecenoyl-[acp] reductase (rxn08392_c0), EC 1.3.1.9
   H+ + NADH + (2E)-Hexadecenoyl-[acp] → NAD + Palmitoyl-ACP  (cytosol)

26. 3-oxoacyl-[acyl-carrier-protein] synthase (n-C18:0) (rxn08001_c0), EC 2.3.1.179, 2.3.1.41
   H+ + Malonyl-acyl-carrierprotein- + Palmitoyl-ACP → CO2 + ACP + 3-Oxooctadecanoyl-[acyl-carrier protein]  (cytosol)
   Genes: QQR15662_1

27. 3-oxoacyl-[acyl-carrier-protein] reductase (n-C18:0) (rxn07992_c0), EC 1.1.1.100
   H+ + NADPH + 3-Oxooctadecanoyl-[acyl-carrier protein] ⇌ NADP + R-3-Hydroxyoctadecanoyl-acyl-carrierprotein-  (cytosol)
   Genes: QQR18857_1

28. 3-hydroxyacyl-[acyl-carrier-protein] dehydratase (n-C18:0) (rxn07979_c0), EC 4.2.1.59, 4.2.1.58, 4.2.1.60, 4.2.1.61
   R-3-Hydroxyoctadecanoyl-acyl-carrierprotein- → H2O + trans-octadec-2-enoyl-[acyl-carrier protein]  (cytosol)
   Genes: QQR18571_1

29. (3R)-3-Hydroxybutanoyl-[acyl-carrier-protein] hydro-lyase (rxn05334_c0), EC 4.2.1.59, 4.2.1.58, 4.2.1.60, 4.2.1.61
   (R)-3-Hydroxyoctanoyl-[acyl-carrier protein] → H2O + (2E)-Octenoyl-[acp]  (cytosol)
   Genes: QQR16101_1 or QQR18571_1

30. Octanoyl-[acyl-carrier protein]:malonyl-CoA C-acyltransferase(decarboxylating, oxoacyl- and enoyl-reducing) (rxn05325_c0), EC 2.3.1.86
   H+ + NADH + (2E)-Octenoyl-[acp] → NAD + Octanoyl-ACP  (cytosol)
   Genes: QQR16101_1

31. Octanoyl-[acyl-carrier protein]:malonyl-[acyl-carrier-protein] C-acyltransferase (decarboxylating) (rxn05343_c0), EC 2.3.1.179, 2.3.1.41
   H+ + Octanoyl-ACP + Malonyl-acyl-carrierprotein- → CO2 + 3-oxodecanoyl-acp + ACP  (cytosol)
   Genes: QQR15662_1 or QQR16101_1 or QQR18813_1

32. (3R)-3-Hydroxydecanoyl-[acyl-carrier-protein]:NADP+ oxidoreductase (rxn05338_c0), EC 2.3.1.86
   H+ + NADPH + 3-oxodecanoyl-acp → NADP + (R)-3-Hydroxydecanoyl-[acyl-carrier protein]  (cytosol)
   Genes: QQR16101_1 or QQR18857_1

33. (3R)-3-Hydroxybutanoyl-[acyl-carrier-protein] hydro-lyase (rxn05333_c0), EC 4.2.1.59, 4.2.1.58, 4.2.1.60, 4.2.1.61
   (R)-3-Hydroxydecanoyl-[acyl-carrier protein] ⇌ H2O + (2E)-Decenoyl-[acp]  (cytosol)
   Genes: QQR16101_1 or QQR18571_1

34. Decanoyl-[acyl-carrier protein]:malonyl-CoA C-acyltransferase(decarboxylating, oxoacyl- and enoyl-reducing) (rxn05327_c0), EC 2.3.1.86
   H+ + NADH + (2E)-Decenoyl-[acp] → NAD + Decanoyl-ACP  (cytosol)
   Genes: QQR16101_1

35. Decanoyl-[acyl-carrier protein]:malonyl-[acyl-carrier-protein] C-acyltransferase (decarboxylating) (rxn05348_c0), EC 2.3.1.179, 2.3.1.41
   H+ + Decanoyl-ACP + Malonyl-acyl-carrierprotein- → CO2 + 3-oxododecanoyl-acp + ACP  (cytosol)
   Genes: QQR15662_1 or QQR16101_1 or QQR18813_1

36. (3R)-3-Hydroxydodecanoyl-[acyl-carrier-protein]:NADP+ oxidoreductase (rxn05340_c0), EC 2.3.1.86
   NADP + D-3-Hydroxydodecanoyl-[acp] ⇌ H+ + NADPH + 3-oxododecanoyl-acp  (cytosol)
   Genes: QQR16101_1 or QQR18857_1

37. fatty-acyl-ACP hydrolase (rxn08433_c0), EC 3.1.2.14
   H2O + Decanoyl-ACP → H+ + ACP + Decanoate  (cytosol)

38. fatty-acid--CoA ligase (decanoate), peroxisomal (rxn09453_c0), EC 6.2.1.2, 6.2.1.3
   ATP + CoA + Decanoate → H+ + AMP + PPi + Decanoyl-CoA  (cytosol)
   Genes: QQR16101_1 or QQR16574_1 or QQR19030_1

39. fatty-acyl-ACP hydrolase (rxn08438_c0), EC 3.1.2.14
   H2O + Octanoyl-ACP → H+ + ACP + octanoate  (cytosol)

40. octanoyl-CoA ligase (rxn09444_c0), EC 6.2.1.2, 6.2.1.3
   ATP + CoA + octanoate → H+ + AMP + PPi + Octanoyl-CoA  (cytosol)
   Genes: QQR16101_1 or QQR16574_1 or QQR19030_1

41. (3R)-3-Hydroxypalmitoyl-[acyl-carrier-protein] hydro-lyase (rxn05335_c0), EC 4.2.1.59, 4.2.1.58, 4.2.1.60, 4.2.1.61
   HMA ⇌ H2O + (2E)-Tetradecenoyl-[acp]  (cytosol)
   Genes: QQR16101_1 or QQR18571_1

42. Tetradecanoyl-[acyl-carrier protein]:malonyl-CoA C-acyltransferase(decarboxylating, oxoacyl- and enoyl-reducing) (rxn05323_c0), EC 2.3.1.86
   H+ + NADH + (2E)-Tetradecenoyl-[acp] → NAD + Myristoyl-ACP  (cytosol)
   Genes: QQR16101_1

43. Tetradecanoyl-[acyl-carrier protein]:malonyl-[acyl-carrier-protein] C-acyltransferase (decarboxylating) (rxn05344_c0), EC 2.3.1.179, 2.3.1.41
   H+ + Myristoyl-ACP + Malonyl-acyl-carrierprotein- → CO2 + 3-oxohexadecanoyl-acp + ACP  (cytosol)
   Genes: QQR15662_1 or QQR16101_1 or QQR18813_1

44. (3R)-3-Hydroxypalmitoyl-[acyl-carrier-protein]:NADP+ oxidoreductase (rxn05336_c0), EC 2.3.1.86
   NADP + R-3-hydroxypalmitoyl-acyl-carrierprotein- ⇌ H+ + NADPH + 3-oxohexadecanoyl-acp  (cytosol)
   Genes: QQR16101_1 or QQR18857_1

45. fatty-acyl-ACP hydrolase (rxn08434_c0), EC 3.1.2.14
   H2O + Myristoyl-ACP → H+ + ACP + Myristic acid  (cytosol)

46. acyl-coenzyme A ligase (rxn05736_c0), EC 6.2.1.2, 6.2.1.3
   ATP + CoA + Myristic acid → H+ + AMP + PPi + Myristoyl-CoA  (cytosol)
   Genes: QQR16101_1 or QQR16574_1 or QQR19030_1

47. (3R)-3-Hydroxybutanoyl-[acyl-carrier protein]:NADP+ oxidoreductase (rxn05339_c0), EC 2.3.1.86
   NADP + (R)-3-Hydroxybutanoyl-[acyl-carrier protein] ⇌ H+ + NADPH + Acetoacetyl-ACP  (cytosol)
   Genes: QQR16101_1 or QQR18857_1

48. acyl-[acyl-carrier-protein]:NAD+ oxidoreductase (rxn05994_c0), EC 1.3.1.9
   H+ + NADH + trans-2,3-Dehydroacyl-[acyl-carrier protein] → NAD + Acyl-[acyl-carrier protein]  (cytosol)

49. (3R)-3-Hydroxypalmitoyl-[acyl-carrier protein] hydro-lyase (rxn06698_c0), EC 4.2.1.59, 4.2.1.58, 4.2.1.60, 4.2.1.61
   R-3-hydroxypalmitoyl-acyl-carrierprotein- ⇌ H2O + 2-Hexadecenoyl-[acyl-carrier protein]  (cytosol)
   Genes: QQR18571_1

50. rxn07579 (rxn07579_c0), EC 1.3.1.9
   H+ + NADH + (2E)-Octadecenoyl-[acp] → NAD + Stearoyl-[acyl-carrier protein]  (cytosol)

51. RXN-9548 (rxn34724_c0), EC 3.1.2.14
   H2O + Stearoyl-[acyl-carrier protein] → H+ + ACP + ocdca  (cytosol)

52. acyl-coenzyme A ligase (rxn09449_c0), EC 6.2.1.2, 6.2.1.3
   ATP + CoA + ocdca → H+ + AMP + PPi + strcoa  (cytosol)
   Genes: QQR16101_1 or QQR16574_1 or QQR19030_1

53. 3-oxoacyl-[acyl-carrier-protein] synthase (n-C12:1) (rxn07997_c0), EC 2.3.1.179, 2.3.1.41
   H+ + Malonyl-acyl-carrierprotein- + cis-dec-3-enoyl-[acyl-carrier protein] → CO2 + ACP + 3-oxo-cis-dodec-5-enoyl-[acyl-carrier protein]  (cytosol)
   Genes: QQR15662_1

54. 3-oxoacyl-[acyl-carrier-protein] reductase (n-C12:1) (rxn07987_c0), EC 1.1.1.100
   H+ + NADPH + 3-oxo-cis-dodec-5-enoyl-[acyl-carrier protein] ⇌ NADP + (R)-3-hydroxy-cis-dodec-5-enoyl-[acyl-carrier protein]  (cytosol)
   Genes: QQR18857_1

55. 3-hydroxyacyl-[acyl-carrier-protein] dehydratase (n-C12:1) (rxn07976_c0), EC 4.2.1.59, 4.2.1.58, 4.2.1.60, 4.2.1.61
   (R)-3-hydroxy-cis-dodec-5-enoyl-[acyl-carrier protein] → H2O + trans-3-cis-5-dodecenoyl-[acyl-carrier protein]  (cytosol)
   Genes: QQR18571_1

56. enoyl-[acyl-carrier-protein] reductase (NADH) (n-C12:1) (rxn08386_c0), EC 1.3.1.9
   H+ + NADH + trans-3-cis-5-dodecenoyl-[acyl-carrier protein] ⇌ NAD + cis-dodec-5-enoyl-[acyl-carrier protein]  (cytosol)

57. 3-oxoacyl-[acyl-carrier-protein] synthase (n-C14:1) (rxn07998_c0), EC 2.3.1.179, 2.3.1.41
   H+ + Malonyl-acyl-carrierprotein- + cis-dodec-5-enoyl-[acyl-carrier protein] → CO2 + ACP + 3-oxo-cis-myristol-7-eoyl-[acyl-carrier protein]  (cytosol)
   Genes: QQR15662_1

58. 3-oxoacyl-[acyl-carrier-protein] reductase (n-C14:1) (rxn07989_c0), EC 1.1.1.100
   H+ + NADPH + 3-oxo-cis-myristol-7-eoyl-[acyl-carrier protein] ⇌ NADP + (R)-3-hydroxy-cis-myristol-7-eoyl-[acyl-carrier protein]  (cytosol)
   Genes: QQR18857_1

59. 3-hydroxyacyl-[acyl-carrier-protein] dehydratase (n-C14:1) (rxn07977_c0), EC 4.2.1.59, 4.2.1.58, 4.2.1.60, 4.2.1.61
   (R)-3-hydroxy-cis-myristol-7-eoyl-[acyl-carrier protein] → H2O + trans-3-cis-7-myristoleoyl-[acyl-carrier protein]  (cytosol)
   Genes: QQR18571_1

60. enoyl-[acyl-carrier-protein] reductase (NADH) (n-C14:1) (rxn08390_c0), EC 1.3.1.9
   H+ + NADH + trans-3-cis-7-myristoleoyl-[acyl-carrier protein] ⇌ NAD + Tetradecenoyl-ACP  (cytosol)

61. 3-oxoacyl-[acyl-carrier-protein] synthase (n-C16:1) (rxn08000_c0), EC 2.3.1.179, 2.3.1.41
   H+ + Malonyl-acyl-carrierprotein- + Tetradecenoyl-ACP → CO2 + ACP + 3-oxo-cis-palm-9-eoyl-[acyl-carrier protein]  (cytosol)
   Genes: QQR15662_1

62. 3-oxoacyl-[acyl-carrier-protein] reductase (n-C16:1) (rxn07991_c0), EC 1.1.1.100
   H+ + NADPH + 3-oxo-cis-palm-9-eoyl-[acyl-carrier protein] ⇌ NADP + (R)-3-hydroxy-cis-palm-9-eoyl-[acyl-carrier protein]  (cytosol)
   Genes: QQR18857_1

63. 3-hydroxyacyl-[acyl-carrier-protein] dehydratase (n-C16:1) (rxn07978_c0), EC 4.2.1.59, 4.2.1.58, 4.2.1.60, 4.2.1.61
   (R)-3-hydroxy-cis-palm-9-eoyl-[acyl-carrier protein] → H2O + trans-3-cis-9-palmitoleoyl-[acyl-carrier protein]  (cytosol)
   Genes: QQR18571_1

64. enoyl-[acyl-carrier-protein] reductase (NADH) (n-C16:1) (rxn08394_c0), EC 1.3.1.9
   H+ + NADH + trans-3-cis-9-palmitoleoyl-[acyl-carrier protein] ⇌ NAD + Hexadecenoyl-ACP  (cytosol)

65. 3-oxoacyl-[acyl-carrier-protein] synthase (n-C18:1) (rxn08002_c0), EC 2.3.1.179, 2.3.1.41
   H+ + Malonyl-acyl-carrierprotein- + Hexadecenoyl-ACP → CO2 + ACP + 3-oxo-cis-vacc-11-enoyl-[acyl-carrier protein]  (cytosol)
   Genes: QQR15662_1

66. 3-oxoacyl-[acyl-carrier-protein] reductase (n-C18:1) (rxn07993_c0), EC 1.1.1.100
   H+ + NADPH + 3-oxo-cis-vacc-11-enoyl-[acyl-carrier protein] ⇌ NADP + (R)-3-hydroxy-cis-vacc-11-enoyl-[acyl-carrier protein]  (cytosol)
   Genes: QQR18857_1

67. 3-hydroxyacyl-[acyl-carrier-protein] dehydratase (n-C18:1) (rxn07980_c0), EC 4.2.1.59, 4.2.1.58, 4.2.1.60, 4.2.1.61
   (R)-3-hydroxy-cis-vacc-11-enoyl-[acyl-carrier protein] → H2O + trans-3-cis-11-vacceoyl-[acyl-carrier protein]  (cytosol)
   Genes: QQR18571_1

68. enoyl-[acyl-carrier-protein] reductase (NADH) (n-C18:1) (rxn08398_c0), EC 1.3.1.9
   H+ + NADH + trans-3-cis-11-vacceoyl-[acyl-carrier protein] ⇌ NAD + Octadecenoyl-ACP  (cytosol)

69. fatty-acid-CoA ligase (decanoate transport via vectoral Co-A coupling) (rxn08448_c0), EC 6.2.1.2, 6.2.1.3
   ATP [cytosol] + CoA [cytosol] + H+ [extracellular space] + Decanoate [extracellular space] → 2 H+ [cytosol] + AMP [cytosol] + PPi [cytosol] + Decanoyl-CoA [cytosol]
   Genes: QQR16101_1 or QQR16574_1 or QQR19030_1

70. fatty-acid-CoA ligase (dodecanoate transport via vectoral Co-A coupling) (rxn08449_c0), EC 6.2.1.2, 6.2.1.3
   ATP [cytosol] + CoA [cytosol] + H+ [extracellular space] + ddca [extracellular space] → 2 H+ [cytosol] + AMP [cytosol] + PPi [cytosol] + Lauroyl-CoA [cytosol]
   Genes: QQR16101_1 or QQR16574_1 or QQR19030_1

71. fatty-acid-CoA ligase (tetradecanoate transport via vectoral Co-A coupling) (rxn08450_c0), EC 6.2.1.2, 6.2.1.3
   ATP [cytosol] + CoA [cytosol] + H+ [extracellular space] + Myristic acid [extracellular space] → 2 H+ [cytosol] + AMP [cytosol] + PPi [cytosol] + Myristoyl-CoA [cytosol]
   Genes: QQR16101_1 or QQR16574_1 or QQR19030_1

72. fatty-acid-CoA ligase (tetradecenoate transport via vectoral Co-A coupling) (rxn08451_c0), EC 6.2.1.2, 6.2.1.3
   ATP [cytosol] + CoA [cytosol] + H+ [extracellular space] + tetradecenoate [extracellular space] → H+ [cytosol] + AMP [cytosol] + PPi [cytosol] + Tetradecenoyl-CoA [cytosol]
   Genes: QQR16101_1 or QQR16574_1 or QQR19030_1

73. fatty-acid-CoA ligase (hexadecanoate transport via vectoral Co-A coupling) (rxn08452_c0), EC 6.2.1.2, 6.2.1.3
   ATP [cytosol] + CoA [cytosol] + H+ [extracellular space] + Palmitate [extracellular space] → 2 H+ [cytosol] + AMP [cytosol] + PPi [cytosol] + Palmitoyl-CoA [cytosol]
   Genes: QQR16101_1 or QQR16574_1 or QQR19030_1

74. fatty-acid-CoA ligase (hexadecenoate transport via vectoral Co-A coupling) (rxn08453_c0), EC 6.2.1.2, 6.2.1.3
   ATP [cytosol] + CoA [cytosol] + H+ [extracellular space] + hexadecenoate [extracellular space] → H+ [cytosol] + AMP [cytosol] + PPi [cytosol] + Hexadecenoyl-CoA [cytosol]
   Genes: QQR16101_1 or QQR16574_1 or QQR19030_1

75. fatty-acid-CoA ligase (octadecanoate transport via vectoral Co-A coupling) (rxn08454_c0), EC 6.2.1.2, 6.2.1.3
   ATP [cytosol] + CoA [cytosol] + H+ [extracellular space] + ocdca [extracellular space] → 2 H+ [cytosol] + AMP [cytosol] + PPi [cytosol] + strcoa [cytosol]
   Genes: QQR16101_1 or QQR16574_1 or QQR19030_1

76. fatty-acid-CoA ligase (octadecenoate transport via vectoral Co-A coupling) (rxn08455_c0), EC 6.2.1.2, 6.2.1.3
   ATP [cytosol] + CoA [cytosol] + H+ [extracellular space] + octadecenoate [extracellular space] → H+ [cytosol] + AMP [cytosol] + PPi [cytosol] + Octadecenoyl-CoA [cytosol]
   Genes: QQR16101_1 or QQR16574_1 or QQR19030_1

77. fatty-acid-CoA ligase (hexanoate transport via vectoral Co-A coupling) (rxn08456_c0), EC 6.2.1.2, 6.2.1.3
   ATP [cytosol] + CoA [cytosol] + H+ [extracellular space] + Hexanoate [extracellular space] → 2 H+ [cytosol] + AMP [cytosol] + PPi [cytosol] + Hexanoyl-CoA [cytosol]
   Genes: QQR16101_1 or QQR16574_1 or QQR19030_1

78. fatty-acid-CoA ligase (octanoate transport via vectoral Co-A coupling) (rxn08457_c0), EC 6.2.1.2, 6.2.1.3
   ATP [cytosol] + CoA [cytosol] + H+ [extracellular space] + octanoate [extracellular space] → 2 H+ [cytosol] + AMP [cytosol] + PPi [cytosol] + Octanoyl-CoA [cytosol]
   Genes: QQR16101_1 or QQR16574_1 or QQR19030_1

79. fatty-acid--CoA ligase (octadecynoate) (rxn09447_c0), EC 6.2.1.2, 6.2.1.3
   ATP + CoA + octadecynoate → AMP + PPi + Octadecynoyl-CoA  (cytosol)
   Genes: QQR16101_1 or QQR16574_1 or QQR19030_1

80. fatty-acyl-ACP hydrolase (rxn09456_c0), EC 3.1.2.14
   H2O + Octadecanoyl-ACP → H+ + ACP + ocdca  (cytosol)

81. fatty-acid--CoA ligase (Iso-C16:1) (rxn10019_c0), EC 6.2.1.2, 6.2.1.3
   ATP + CoA + Fatty acid (Iso-C16:1) ⇌ H+ + AMP + PPi + Iso-C16:1 CoA  (cytosol)
   Genes: QQR16101_1 or QQR16574_1 or QQR19030_1

82. fatty-acid--CoA ligase (anteiso-C17:1) (rxn10020_c0), EC 6.2.1.2, 6.2.1.3
   ATP + CoA + Fatty acid (Anteiso-C17:1) ⇌ H+ + AMP + PPi + Anteiso-C17:1 CoA  (cytosol)
   Genes: QQR16101_1 or QQR16574_1 or QQR19030_1

83. fatty-acid--CoA ligase (Iso-C17:1) (rxn10021_c0), EC 6.2.1.2, 6.2.1.3
   ATP + CoA + Fatty acid (Iso-C17:1) ⇌ H+ + AMP + PPi + Iso-C17:1 CoA  (cytosol)
   Genes: QQR16101_1 or QQR16574_1 or QQR19030_1

84. fatty-acid--CoA ligase (Iso-C14:0) (rxn10404_c0), EC 6.2.1.2, 6.2.1.3
   ATP + CoA + fa1 → AMP + PPi + Iso-C14:0 CoA  (cytosol)
   Genes: QQR16101_1 or QQR16574_1 or QQR19030_1

85. fatty-acid--CoA ligase (anteiso-C15:0) (rxn10405_c0), EC 6.2.1.2, 6.2.1.3
   ATP + CoA + fa4 → AMP + PPi + Anteiso-C15:0 CoA  (cytosol)
   Genes: QQR16101_1 or QQR16574_1 or QQR19030_1

86. fatty-acid--CoA ligase (Iso-C15:0) (rxn10406_c0), EC 6.2.1.2, 6.2.1.3
   ATP + CoA + fa3 → AMP + PPi + Iso-C15:0 CoA  (cytosol)
   Genes: QQR16101_1 or QQR16574_1 or QQR19030_1

87. fatty-acid--CoA ligase (Iso-C16:0) (rxn10407_c0), EC 6.2.1.2, 6.2.1.3
   ATP + CoA + fa6 → AMP + PPi + Iso-C16:0 CoA  (cytosol)
   Genes: QQR16101_1 or QQR16574_1 or QQR19030_1

88. fatty-acid--CoA ligase (Iso-C17:0) (rxn10409_c0), EC 6.2.1.2, 6.2.1.3
   ATP + CoA + fa11 → AMP + PPi + Iso-C17:0 CoA  (cytosol)
   Genes: QQR16101_1 or QQR16574_1 or QQR19030_1

89. acyl coa transferase (c18:1(c9)) (rxn12282_c0), EC 6.2.1.2, 6.2.1.3
   ATP + CoA + Oleate → H+ + AMP + PPi + cis-octadec-9-enoyl-coa  (cytosol)
   Genes: QQR16101_1 or QQR16574_1 or QQR19030_1

90. b-ketoacyl synthetase (Iso-C14:0) (rxn13667_c0), EC 2.3.1.179, 2.3.1.41
   12 H+ + 8 NADPH + 4 Malonyl-acyl-carrierprotein- + Iso-C6:0 ACP → 4 CO2 + 4 H2O + 8 NADP + 4 ACP + Iso-C14:0 ACP  (cytosol)
   Genes: QQR15662_1

91. b-ketoacyl synthetase (Iso-C15:0) (rxn13668_c0), EC 2.3.1.179, 2.3.1.41
   12 H+ + 8 NADPH + 4 Malonyl-acyl-carrierprotein- + Iso-C7:0 ACP → 4 CO2 + 4 H2O + 8 NADP + 4 ACP + iso-C15:0 ACP  (cytosol)
   Genes: QQR15662_1

92. b-ketoacyl synthetase (C15:0) (rxn13669_c0), EC 2.3.1.179, 2.3.1.41
   15 H+ + 10 NADPH + 5 Malonyl-acyl-carrierprotein- + Fatty Acid (n-C5:0 ACP) → 5 CO2 + 5 H2O + 10 NADP + 5 ACP + pentadecanoyl-ACP (n-C15:0ACP)  (cytosol)
   Genes: QQR15662_1

93. b-ketoacyl synthetase (Iso-C16:0) (rxn13671_c0), EC 2.3.1.179, 2.3.1.41
   15 H+ + 10 NADPH + 5 Malonyl-acyl-carrierprotein- + Iso-C6:0 ACP → 5 CO2 + 5 H2O + 10 NADP + 5 ACP + Iso-C16:0 ACP  (cytosol)
   Genes: QQR15662_1

94. b-ketoacyl synthetase (C17:0) (rxn13673_c0), EC 2.3.1.179, 2.3.1.41
   18 H+ + 12 NADPH + 6 Malonyl-acyl-carrierprotein- + Fatty Acid (n-C5:0 ACP) → 6 CO2 + 6 H2O + 12 NADP + 6 ACP + heptadecanoyl-ACP (n-C17:0ACP)  (cytosol)
   Genes: QQR15662_1

95. MALONYL-ACPDECARBOX-RXN (rxn27984_c0), EC 2.3.1.179, 2.3.1.41
   H+ + Malonyl-acyl-carrierprotein- → CO2 + Acetyl-ACP  (cytosol)
   Genes: QQR15662_1

96. Acyl-[acyl-carrier-protein]:malonyl-[acyl-carrier-protein] C-acyltransferase (decarboxylating) (rxn05347_c0), EC 2.3.1.179, 2.3.1.41
   H+ + Malonyl-acyl-carrierprotein- + Acetyl-ACP → CO2 + Acetoacetyl-ACP + ACP  (cytosol)
   Genes: QQR15662_1 or QQR16101_1 or QQR18813_1

Genes: QQR16101_1, QQR16574_1, QQR19030_1, QQR18571_1, QQR18857_1, QQR15662_1, QQR18813_1, QQR17729_1